One subsystem of Model Exported from COBRA Toolbox (emilpaulitz/PCM), a genome-scale metabolic model of an organism or community that the file does not name: 4 reactions and 4 genes.

reaction | equation | compartment | EC | gene rule | PMID
IMP 1,2-hydrolase (decyclizing) | H2O, water + Inosine 5-Monophosphate ⇌ 5-Formamidoimidazole-4-carboxamide ribotide | chloroplast | 3.5.4.10 | LOC112281346 or LOC112289726 | -
PIMCAR carboxy-lyase | CO2, carbon dioxide + 5-Aminoimidazole ribonucleotide → H+, proton + 5-amino-1-(5-phosphonato-D-ribosyl)imidazolium-4-carboxylate | chloroplast | 4.1.1.21 | - | -
SAICAR synthetase | Adenosine 5-triphosphate + Aspartate + 5-amino-1-(5-phosphonato-D-ribosyl)imidazolium-4-carboxylate → Adenosine 5-diphosphate + Orthophosphate + 2 H+, proton + (2S)-2-[5-amino-1-(5-O-phosphonato-beta-D-ribosyl)imidazole-4-carboxamido]succinate | chloroplast | 6.3.2.6 | LOC112276171 | -
1-(5'-phosphoribosyl)-5-amino-4-(N-succinocarboxamide)-imidazole AMP-lyase | (2S)-2-[5-amino-1-(5-O-phosphonato-beta-D-ribosyl)imidazole-4-carboxamido]succinate → Fumarate + 5-amino-1-(5-phospho-D-ribosyl)imidazole-4-carboxamide | chloroplast | 4.3.2.2 | LOC112287035 | -

Genes: LOC112281346, LOC112289726, LOC112287035, LOC112276171

Subsystem: MetaCyc:inosine-5'-phosphate biosynthesis II